Folate biosynthesis - Achromobacter sp. E1
KEGG pathway achm00790
Organism: Achromobacter sp. E1 (Prokaryotes > Bacteria > Betaproteobacteria > Achromobacter)
The steps and any description are KEGG's general ones. This genome's genes are matched to them by orthology.
Only part of this genome's gene assignments is listed here.
Class: Metabolism > Metabolism of cofactors and vitamins

PreQ1 biosynthesis, GTP => 7-Aminomethyl-7-deazaguanine (module M00988, complete in this genome):
(1) GTP => Formamidopyrimidine nucleoside triphosphate. GTP + H2O <=> Formamidopyrimidine nucleoside triphosphate (R00428, EC 3.5.4.16). Catalysed by GTP cyclohydrolase IA: folE (V6V88_11885); GTP cyclohydrolase IB: folE2 (V6V88_07575).
(2) Formamidopyrimidine nucleoside triphosphate => 2,5-Diaminopyrimidine nucleoside triphosphate. Formamidopyrimidine nucleoside triphosphate + H2O <=> 2,5-Diaminopyrimidine nucleoside triphosphate + Formate (R05046, EC 3.5.4.16). Catalysed by GTP cyclohydrolase IA: folE; GTP cyclohydrolase IB: folE2.
(3) 2,5-Diaminopyrimidine nucleoside triphosphate <=> 2,5-Diamino-6-(5'-triphosphoryl-3',4'-trihydroxy-2'-oxopentyl)-amino-4-oxopyrimidine (R05048, EC 3.5.4.16). Catalysed by GTP cyclohydrolase IA: folE; GTP cyclohydrolase IB: folE2.
(4) 2,5-Diamino-6-(5'-triphosphoryl-3',4'-trihydroxy-2'-oxopentyl)-amino-4-oxopyrimidine => 7,8-Dihydroneopterin 3'-triphosphate. 7,8-Dihydroneopterin 3'-triphosphate + H2O <=> 2,5-Diamino-6-(5'-triphosphoryl-3',4'-trihydroxy-2'-oxopentyl)-amino-4-oxopyrimidine (R04639, EC 3.5.4.16). Catalysed by GTP cyclohydrolase IA: folE; GTP cyclohydrolase IB: folE2.
(5) 7,8-Dihydroneopterin 3'-triphosphate => 6-Carboxy-5,6,7,8-tetrahydropterin. 7,8-Dihydroneopterin 3'-triphosphate + H2O <=> 6-Carboxy-5,6,7,8-tetrahydropterin + Acetaldehyde + Triphosphate (R09959, EC 4.1.2.50). Catalysed by 6-pyruvoyltetrahydropterin/6-carboxytetrahydropterin synthase: queD (V6V88_12400).
(6) 6-Carboxy-5,6,7,8-tetrahydropterin => 7-Carboxy-7-carbaguanine. 6-Carboxy-5,6,7,8-tetrahydropterin <=> 7-Carboxy-7-carbaguanine + Ammonia (R10002, EC 4.3.99.3). Catalysed by 7-carboxy-7-deazaguanine synthase: queE (V6V88_12405).
(7) 7-Carboxy-7-carbaguanine => 7-Cyano-7-carbaguanine. 2 ATP + Ammonia + 7-Carboxy-7-carbaguanine <=> 2 AMP + 2 Diphosphate + 7-Cyano-7-carbaguanine (R09978, EC 6.3.4.20). Catalysed by 7-cyano-7-deazaguanine synthase: queC (V6V88_25245).
(8) 7-Cyano-7-carbaguanine => 7-Aminomethyl-7-carbaguanine. 7-Aminomethyl-7-carbaguanine + 2 NADP+ <=> 7-Cyano-7-carbaguanine + 2 NADPH + 2 H+ (R07605, EC 1.7.1.13). Catalysed by 7-cyano-7-deazaguanine reductase: queF (V6V88_17745).

Molybdenum cofactor biosynthesis, GTP => molybdenum cofactor (module M00880, partly present):
(1) GTP => (8S)-3',8-Cyclo-7,8-dihydroguanosine 5'-triphosphate. GTP + S-Adenosyl-L-methionine + Reduced acceptor <=> (8S)-3',8-Cyclo-7,8-dihydroguanosine 5'-triphosphate + 5'-Deoxyadenosine + L-Methionine + Acceptor (R09394, EC 4.1.99.22). Catalysed by GTP 3',8-cyclase: moaA (V6V88_14875), moaA (V6V88_21285).
(2) (8S)-3',8-Cyclo-7,8-dihydroguanosine 5'-triphosphate => Precursor Z. (8S)-3',8-Cyclo-7,8-dihydroguanosine 5'-triphosphate + H2O <=> Precursor Z + Diphosphate (R11372, EC 4.6.1.17). Catalysed by cyclic pyranopterin monophosphate synthase: moaC (V6V88_21255).
(3) Precursor Z => Molybdopterin. Precursor Z + 2 Thiocarboxy-[sulfur-carrier protein] <=> Molybdopterin + 2 Sulfur-carrier protein (R09395, EC 2.8.1.12). Catalysed by molybdopterin synthase catalytic subunit: V6V88_21265.
(4) Molybdopterin => Adenylated molybdopterin. ATP + Molybdopterin <=> Diphosphate + Adenylated molybdopterin (R09726, EC 2.7.7.75). Catalysed by molybdopterin adenylyltransferase: moaB (V6V88_21270); molybdopterin adenylyltransferase: mog (V6V88_20905).
(5) Adenylated molybdopterin => Molybdoenzyme molybdenum cofactor. Reaction R09735.

Further reactions:
- 7,8-Dihydroneopterin => 6-(Hydroxymethyl)-7,8-dihydropterin. 7,8-Dihydroneopterin <=> Glycolaldehyde + 6-(Hydroxymethyl)-7,8-dihydropterin (R03504, EC 4.1.2.25). Catalysed by 7,8-dihydroneopterin aldolase/epimerase/oxygenase: folB (V6V88_01760).
- 6-(Hydroxymethyl)-7,8-dihydropterin => Dihydropteroate. 6-(Hydroxymethyl)-7,8-dihydropterin + 4-Aminobenzoate <=> Dihydropteroate + H2O (R03066, EC 2.5.1.15). Catalysed by dihydropteroate synthase: folP (V6V88_20475).
- 6-Hydroxymethyl-7,8-dihydropterin diphosphate => Dihydropteroate. 6-Hydroxymethyl-7,8-dihydropterin diphosphate + 4-Aminobenzoate <=> Diphosphate + Dihydropteroate (R03067, EC 2.5.1.15). Catalysed by dihydropteroate synthase: folP.
- Dihydropteroate => Dihydrofolate. ATP + Dihydropteroate + L-Glutamate <=> ADP + Orthophosphate + Dihydrofolate (R02237, EC 6.3.2.12, 6.3.2.17). Catalysed by dihydrofolate synthase / folylpolyglutamate synthase: folC (V6V88_11430).
- GTP => 2,5-Diamino-6-(5-phospho-D-ribosylamino)pyrimidin-4(3H)-one. GTP + 4 H2O <=> Formate + 2,5-Diamino-6-(5-phospho-D-ribosylamino)pyrimidin-4(3H)-one + 2 Orthophosphate (R00425, EC 3.5.4.25). Catalysed by GTP cyclohydrolase II: ribA (V6V88_13900); 3,4-dihydroxy 2-butanone 4-phosphate synthase / GTP cyclohydrolase II: ribBA (V6V88_23340).
- 7,8-Dihydroneopterin 3'-triphosphate => 6-Pyruvoyltetrahydropterin. 7,8-Dihydroneopterin 3'-triphosphate <=> 6-Pyruvoyltetrahydropterin + Triphosphate (R04286, EC 4.2.3.12). Catalysed by 6-pyruvoyltetrahydropterin/6-carboxytetrahydropterin synthase: queD.
- 7,8-Dihydroneopterin => 7,8-Dihydroxanthopterin. 7,8-Dihydroneopterin + Oxygen <=> 7,8-Dihydroxanthopterin + Formate + Glycolaldehyde (R11037, EC 1.13.11.81). Catalysed by 7,8-dihydroneopterin aldolase/epimerase/oxygenase: folB.
- 7,8-Dihydroneopterin <=> 7,8-Dihydromonapterin (R11073, EC 5.1.99.8). Catalysed by 7,8-dihydroneopterin aldolase/epimerase/oxygenase: folB.
- Tetrahydrofolate <=> THF-L-glutamate. ATP + Tetrahydrofolate + L-Glutamate <=> ADP + Orthophosphate + THF-L-glutamate (R00942, EC 6.3.2.17). Catalysed by dihydrofolate synthase / folylpolyglutamate synthase: folC.
- Molybdoenzyme molybdenum cofactor => Guanylyl molybdenum cofactor. Molybdoenzyme molybdenum cofactor + GTP <=> Guanylyl molybdenum cofactor + Diphosphate (R11581, EC 2.7.7.77). Catalysed by molybdenum cofactor guanylyltransferase: mobA (V6V88_21280).
- 4-Amino-4-deoxychorismate => 4-Aminobenzoate. 4-Amino-4-deoxychorismate <=> 4-Aminobenzoate + Pyruvate (R05553, EC 4.1.3.38). Catalysed by 4-amino-4-deoxychorismate lyase: V6V88_04525.
- THF-polyglutamate <=> THF-polyglutamate. ATP + THF-polyglutamate(n) + L-Glutamate <=> ADP + Orthophosphate + THF-polyglutamate(n+1) (R04241, EC 6.3.2.17). Catalysed by dihydrofolate synthase / folylpolyglutamate synthase: folC.

Modules complete in this genome:
- PreQ1 biosynthesis, GTP => 7-Aminomethyl-7-deazaguanine (M00988)
